chitin derivatives degradation in an organism or community that the file does not name
Subsystem of akk_GCF_018847135.1 (Zhangjyfree/fast-mic-manuscript), a genome-scale metabolic model of an organism or community that the file does not name. It holds 4 reactions and 2 genes.

1. N-Acetyl-D-glucosamine-6-phosphate amidohydrolase, EC 3.5.1.25
   H2O + N-Acetyl-D-glucosamine 6-phosphate => Acetate + D-Glucosamine phosphate  (cytosol)
   Genes: NZ_CP072025_1_1105
   KEGG R02059; MetaNetX MNXR95528

2. N-Acetyl-D-galactosamine 6-phosphate amidohydrolase, EC 3.5.1.25
   H2O + N-Acetyl-D-galactosamine 6-phosphate <=> Acetate + D-Galactosamine 6-phosphate  (cytosol)
   Genes: NZ_CP072025_1_1105
   KEGG R05168; MetaNetX MNXR109369

3. D-glucosamine-6-phosphate aminohydrolase (ketol isomerizing), EC 3.5.99.6
   H2O + D-Glucosamine phosphate => NH3 + D-fructose-6-phosphate  (cytosol)
   Genes: NZ_CP072025_1_2395
   KEGG R00765; MetaNetX MNXR99905

4. D-glucosamine-6-phosphate aminohydrolase (ketol isomerizing), EC 3.5.99.6
   H2O + D-Glucosamine phosphate => NH3 + 6-O-phosphonato-beta-D-fructofuranose  (cytosol)
   Genes: NZ_CP072025_1_2395